One subsystem of The Consensus Genome-Scale Metabolic Model of Yeast (hongzhonglu/digital_cell_course), a genome-scale metabolic model of Saccharomyces cerevisiae S288C: 35 reactions and 11 genes.

- glycogen [cytoplasm] -> glycogen [vacuole]. glycogen vacuolar 'transport' via autophagy, no gene assigned. PMID 11486014.
- H+ [vacuole] + L-arginine [cytoplasm] -> H+ [cytoplasm] + L-arginine [vacuole]. L-arganine transport, encoded by YPQ1 [YOL092W] or VBA2 [YBR293W]. PMID 15572352.
- H+ [vacuole] + L-asparagine [vacuole] -> H+ [cytoplasm] + L-asparagine [cytoplasm]. L-aspartate transport, encoded by AVT3 [YKL146W] or AVT4 [YNL101W]. PMID 11274162.
- H+ [vacuole] + L-glutamine [vacuole] -> H+ [cytoplasm] + L-glutamine [cytoplasm]. L-glutamine transport, encoded by AVT3 [YKL146W] or AVT4 [YNL101W]. PMID 11274162.
- H+ [vacuole] + L-histidine [cytoplasm] -> H+ [cytoplasm] + L-histidine [vacuole]. L-histidine transport, vacuolar, encoded by YPQ1 [YOL092W] or VBA2 [YBR293W] or VBA3 [YCL069W] or VBA1 [YMR088C]. PMID 15572352.
- H+ [vacuole] + L-isoleucine [vacuole] -> H+ [cytoplasm] + L-isoleucine [cytoplasm]. L-isoleucine transport, encoded by AVT3 [YKL146W] or AVT4 [YNL101W]. PMID 11274162.
- H+ [vacuole] + L-leucine [vacuole] -> H+ [cytoplasm] + L-leucine [cytoplasm]. L-leucine transport, vacuoluar, encoded by AVT3 [YKL146W] or AVT4 [YNL101W]. PMID 11274162.
- H+ [vacuole] + L-lysine [cytoplasm] -> H+ [cytoplasm] + L-lysine [vacuole]. L-lysine transport, encoded by YPQ1 [YOL092W] or VBA2 [YBR293W] or VBA3 [YCL069W] or VBA1 [YMR088C]. PMID 15572352.
- H+ [vacuole] + L-tyrosine [vacuole] -> H+ [cytoplasm] + L-tyrosine [cytoplasm]. L-tyrosine transport, encoded by AVT3 [YKL146W] or AVT4 [YNL101W]. PMID 11274162.
- H+ [vacuole] + putrescine [cytoplasm] <-> H+ [cytoplasm] + putrescine [vacuole]. putrescine transport, encoded by TPO1 [YLL028W] or TPO4 [YOR273C]. PMID 11171066.
- H+ [vacuole] + spermidine [cytoplasm] <-> H+ [cytoplasm] + spermidine [vacuole]. spermidine transport, encoded by TPO1 [YLL028W] or TPO4 [YOR273C]. PMID 11171066.
- H+ [vacuole] + spermine [cytoplasm] <-> H+ [cytoplasm] + spermine [vacuole]. spermine transport, encoded by TPO2 [YGR138C] or TPO1 [YLL028W] or TPO4 [YOR273C] or TPO3 [YPR156C]. PMID 11171066.
- H+ [cytoplasm] <-> H+ [vacuole]. H+ diffusion, no gene assigned.
- phosphate [cytoplasm] <-> phosphate [vacuole]. phosphate transport, encoded by PHO91 [YNR013C].
- trehalose [cytoplasm] <-> trehalose [vacuole]. trehalose vacuolar transport, no gene assigned.
- H2O [cytoplasm] <-> H2O [vacuole]. water diffusion, no gene assigned.
- H+ [cytoplasm] + Ala-Glu [cytoplasm] <-> H+ [vacuole] + Ala-Glu [vacuole]. L-alanyl-L-glutamate transport in via proton symport, no gene assigned. added after the Biolog update (PR #149); rhea:35131;Ala-Glu_N Source
- H+ [cytoplasm] + Ala-Thr [cytoplasm] <-> H+ [vacuole] + Ala-Thr [vacuole]. Ala-Thr transport via proton symport, no gene assigned. added after the Biolog update (PR #149); Ala-Thr_N Source
- H+ [cytoplasm] + Gly-Met [cytoplasm] <-> H+ [vacuole] + Gly-Met [vacuole]. Gly-Met transport via proton symport, no gene assigned. added after the Biolog update (PR #149); seed:rxn12552;Gly-Met_N Source
- H+ [cytoplasm] + Gly-Gln [cytoplasm] <-> H+ [vacuole] + Gly-Gln [vacuole]. Gly-Gln transport via proton symport, no gene assigned. added after the Biolog update (PR #149); seed:rxn12555;Gly-Gln_N Source
- H+ [cytoplasm] + Ala-Gln [cytoplasm] <-> H+ [vacuole] + Ala-Gln [vacuole]. Ala-Gln transport via proton symport, no gene assigned. added after the Biolog update (PR #149); seed:rxn12568;Ala-Gln_N Source
- H+ [cytoplasm] + Ala-His [cytoplasm] <-> H+ [vacuole] + Ala-His [vacuole]. Ala-His transport via proton symport, no gene assigned. added after the Biolog update (PR #149); seed:rxn12594;Ala-His_N Source
- H+ [cytoplasm] + Ala-Asp [cytoplasm] <-> H+ [vacuole] + Ala-Asp [vacuole]. ala-L-asp-L transport via proton symport, no gene assigned. added after the Biolog update (PR #149); seed:rxn12628;Ala-Asp_N Source
- H+ [cytoplasm] + Gly-Glu [cytoplasm] <-> H+ [vacuole] + Gly-Glu [vacuole]. Gly-Glu transport via proton symport (cytosol to vacuole), no gene assigned. added after the Biolog update (PR #149); Gly-Glu_N Source
- L-methionine [cytoplasm] <-> L-methionine [vacuole]. L-methionine transport, vacuoluar, no gene assigned. added after the Biolog update (PR #149); L-methionine_N Source
- L-threonine [cytoplasm] <-> L-threonine [vacuole]. L-threonine transport, vacuoluar, no gene assigned. added after the Biolog update (PR #149); L-threonine_N Source
- H+ [cytoplasm] + Met-Ala [cytoplasm] <-> H+ [vacuole] + Met-Ala [vacuole]. Met-Ala transport via proton symport (cytosol to vacuole), no gene assigned. added after the Biolog update (PR #149); Met-Ala_N Source
- H+ [cytoplasm] + Ala-Leu [cytoplasm] <-> H+ [vacuole] + Ala-Leu [vacuole]. Ala-Leu transport via proton symport (cytosol to vacuole), no gene assigned. added after the Biolog update (PR #149); Ala-Leu_N Source
- H+ [cytoplasm] + Ala-Gly [cytoplasm] <-> H+ [vacuole] + Ala-Gly [vacuole]. L-alanylglycine transport via proton antiport, no gene assigned. added after the Biolog update (PR #149); seed:rxn12625;Ala-Gly_N Source
- H+ [cytoplasm] + Gly-Asn [cytoplasm] <-> H+ [vacuole] + Gly-Asn [vacuole]. Gly-Asn transport via proton symport, no gene assigned. added after the Biolog update (PR #149); Gly-Asn_N Source
- H+ [cytoplasm] + L-alanine [cytoplasm] <-> H+ [vacuole] + L-alanine [vacuole]. L-alanine transport in via proton symport, no gene assigned. added after the Biolog update (PR #149); rhea:29443;L-alanine_N Source
- H+ [cytoplasm] + L-glycine [cytoplasm] <-> H+ [vacuole] + L-glycine [vacuole]. Glycine transport (vacuole), no gene assigned. added after the Biolog update (PR #149); rhea:28899;L-glycine_N Source
- ATP [cytoplasm] + ADP [vacuole] <-> ADP [cytoplasm] + ATP [vacuole]. ATP transport (EC 2.7.4.6), no gene assigned. added after Gapfilling (PR #185); rhea:34999; unknown transporter
- D-mannose 6-phosphate [cytoplasm] <-> D-mannose 6-phosphate [vacuole]. D-mannose 6-phosphate transport, no gene assigned. added after Gapfilling (PR #185); seed:rxn08880; unknown transporter
- H+ [vacuole] + polyphosphate [vacuole] <-> H+ [cytoplasm] + polyphosphate [cytoplasm]. polyphosphate transport, v-c, no gene assigned. Volatile esters and polyphosphate curation (PR #337)

Genes: YPQ1, VBA2, AVT3, AVT4, VBA3, VBA1, TPO1, TPO4, TPO2, TPO3, PHO91

Subsystem: Transport [c, v]